One subsystem of EMBL GEMs Alistipes ihumii AP11, a genome-scale metabolic model of Alistipes ihumii AP11: 3 reactions and 2 genes.
The model file names no subsystems; reactions are grouped by the subsystem or pathway that their identifiers have in BiGG, VMH, KEGG or MetaCyc, so a group may be only a fragment of its pathway.

1. Allantoinase, EC 3.5.2.5
   Allantoin + H2O → Allantoate + H+  (cytosol)
   Genes: WP_019245700.1

2. GLYCL 2, EC 2.1.2.10
   CO2 + 5,10-Methylenetetrahydrofolate + NADH + Ammonium → Glycine + NAD+ + 5,6,7,8-Tetrahydrofolate  (cytosol)
   Genes: gcvT

3. Ureidoglycolate hydrolase, EC 3.5.3.19
   2 H+ + H2O + (-)-Ureidoglycolate → CO2 + Glyoxylate + 2 Ammonium  (cytosol)

Subsystem: Nitrogen metabolism